One subsystem of KBase model GCF_000008865.1, a genome-scale metabolic model of Escherichia coli O157:H7 str. Sakai: 91 reactions and 84 genes.
The model file names no subsystems; reactions are grouped by the subsystem or pathway that their identifiers have in BiGG, VMH, KEGG or MetaCyc, so a group may be only a fragment of its pathway.

1. ADNt2r
   H+ [extracellular space] + Adenosine [extracellular space] <=> H+ [cytosol] + Adenosine [cytosol]
   Genes: nupG

2. Transport of dicarboxylates, extracellular, EC 2.A.56.-.-
   H+ [extracellular space] + Fumarate [extracellular space] <=> H+ [cytosol] + Fumarate [cytosol]
   Genes: dcuC

3. Transport of succinate, extracellular, EC 2.A.56.-.-
   Succinate [extracellular space] + H+ [extracellular space] <=> Succinate [cytosol] + H+ [cytosol]
   Genes: dcuC

4. L-methionine R-oxide transport via ABC system
   H2O [cytosol] + ATP [cytosol] + L-methionine R-oxide [extracellular space] => ADP [cytosol] + Phosphate [cytosol] + H+ [cytosol] + L-methionine R-oxide [cytosol]
   Genes: metI and nlpA and metQ

5. Lead (Pb+2) ABC transporter
   H2O [cytosol] + ATP [cytosol] + Pb [cytosol] => ADP [cytosol] + Phosphate [cytosol] + H+ [cytosol] + Pb [extracellular space]
   Genes: copA and zntA

6. glycine transport in/out via proton symport, EC 2.A.3.1.-
   Glycine [extracellular space] + H+ [extracellular space] <=> Glycine [cytosol] + H+ [cytosol]
   Genes: yeaV or cycA or yaaJ

7. oligopeptide-transporting ATPase, EC 3.6.3.23, 3.A.1.5.-
   H2O [cytosol] + ATP [cytosol] + L-alanylglycine [extracellular space] => ADP [cytosol] + Phosphate [cytosol] + H+ [cytosol] + L-alanylglycine [cytosol]
   Genes: oppF or (oppC and yejE) or oppD or (ddpA and dppA) or (ybaE and oppA and ygiS)

8. deoxyuridine transport in via proton symport
   H+ [extracellular space] + Deoxyuridine [extracellular space] <=> H+ [cytosol] + Deoxyuridine [cytosol]
   Genes: nupG

9. Dipeptide transport via ABC system (ala-thr), EC 3.A.1.5.-
   H2O [cytosol] + ATP [cytosol] + ala-L-Thr-L [extracellular space] => ADP [cytosol] + Phosphate [cytosol] + H+ [cytosol] + ala-L-Thr-L [cytosol]
   Genes: oppF or (oppC and yejE) or oppD or (ddpA and dppA) or (ybaE and oppA and ygiS)

10. phosphate ABC transporter permease protein
   PPi [cytosol] + H+ [cytosol] => PPi [extracellular space] + H+ [extracellular space]
   Genes: pitA and ECs3872

11. Transport of putrescine, extracellular
   H+ [extracellular space] + Putrescine [extracellular space] => H+ [cytosol] + Putrescine [cytosol]
   Genes: potE

12. Dipeptide transport via ABC system (ala-glu), EC 3.A.1.5.-
   H2O [cytosol] + ATP [cytosol] + ala-L-glu-L [extracellular space] => ADP [cytosol] + Phosphate [cytosol] + H+ [cytosol] + ala-L-glu-L [cytosol]
   Genes: oppF or (oppC and yejE) or oppD or (ddpA and dppA) or (ybaE and oppA and ygiS)

13. salicin transport via PEP:Pyr PTS
   Phosphoenolpyruvate [cytosol] + Salicin [extracellular space] <=> Pyruvate [cytosol] + Salicin-6P [cytosol]
   Genes: frwA and frwA and ptsI

14. INSt2r
   H+ [extracellular space] + Inosine [extracellular space] <=> H+ [cytosol] + Inosine [cytosol]
   Genes: nupG

15. Transport of cytidine, extracellular
   H+ [extracellular space] + Cytidine [extracellular space] <=> H+ [cytosol] + Cytidine [cytosol]
   Genes: nupG

16. glycerol-3-phosphate transport in via proton symport
   H+ [extracellular space] + Glycerol-3-phosphate [extracellular space] <=> H+ [cytosol] + Glycerol-3-phosphate [cytosol]
   Genes: glpT

17. Transport of thymidine, extracellular
   H+ [extracellular space] + Thymidine [extracellular space] <=> H+ [cytosol] + Thymidine [cytosol]
   Genes: nupG

18. Branched chain amino acid:H+ symporter (Leucine)
   H+ [extracellular space] + L-Leucine [extracellular space] <=> H+ [cytosol] + L-Leucine [cytosol]
   Genes: brnQ

19. oligopeptide-transporting ATPase, EC 3.6.3.23, 3.A.1.5.-
   H2O [cytosol] + ATP [cytosol] + Cys-Gly [extracellular space] => ADP [cytosol] + Phosphate [cytosol] + H+ [cytosol] + Cys-Gly [cytosol]
   Genes: oppF or (oppC and yejE) or oppD or (ddpA and dppA) or (ybaE and oppA and ygiS)

20. Ammonia transport via diffusion
   NH3 [extracellular space] <=> NH3 [cytosol]
   Genes: amtB

21. hexanesulfonate transport via ABC system
   H2O [cytosol] + ATP [cytosol] + hexanesulfonate [extracellular space] => ADP [cytosol] + Phosphate [cytosol] + H+ [cytosol] + hexanesulfonate [cytosol]
   Genes: ssuA and ssuB and ssuC

22. oligopeptide-transporting ATPase, EC 3.6.3.23, 3.A.1.5.-
   H2O [cytosol] + ATP [cytosol] + Gly-Met [extracellular space] => ADP [cytosol] + Phosphate [cytosol] + H+ [cytosol] + Gly-Met [cytosol]
   Genes: oppF or (oppC and yejE) or oppD or (ddpA and dppA) or (ybaE and oppA and ygiS)

23. Proline-specific permease
   H+ [extracellular space] + GABA [extracellular space] <=> H+ [cytosol] + GABA [cytosol]
   Genes: gabP

24. Glucose-6-phosphate transport via phosphate antiport
   2 Phosphate [cytosol] + D-glucose-6-phosphate [extracellular space] <=> 2 Phosphate [extracellular space] + D-glucose-6-phosphate [cytosol]
   Genes: uhpT

25. cytochrome oxidase bo3 (ubiquinol-8: 2.5 protons)
   0.5 O2 [cytosol] + 2.5 H+ [cytosol] + Ubiquinol-8 [cytosol] => H2O [cytosol] + 2.5 H+ [extracellular space] + Ubiquinone-8 [cytosol]
   Genes: cyoA or cyoC or cyoD or cyoB or (cydA_1 and appC and cydB and appB) or sdhC or (cydC and cydD)

26. Transport of deoxyadenosine, extracellular
   H+ [extracellular space] + Deoxyadenosine [extracellular space] <=> H+ [cytosol] + Deoxyadenosine [cytosol]
   Genes: nupG

27. Hexadecanoate transport via proton symport
   H+ [extracellular space] + Palmitate [extracellular space] <=> H+ [cytosol] + Palmitate [cytosol]
   Genes: fadL

28. oligopeptide-transporting ATPase, EC 3.6.3.23, 3.A.1.5.-
   H2O [cytosol] + ATP [cytosol] + ala-L-asp-L [extracellular space] => ADP [cytosol] + Phosphate [cytosol] + H+ [cytosol] + ala-L-asp-L [cytosol]
   Genes: oppF or (oppC and yejE) or oppD or (ddpA and dppA) or (ybaE and oppA and ygiS)

29. Transport of deoxycytidine, extracellular
   H+ [extracellular space] + Deoxycytidine [extracellular space] <=> H+ [cytosol] + Deoxycytidine [cytosol]
   Genes: nupG

30. Branched chain amino acid:H+ symporter (Isoleucine)
   H+ [extracellular space] + L-Isoleucine [extracellular space] <=> H+ [cytosol] + L-Isoleucine [cytosol]
   Genes: brnQ

31. melibiose transport in via symport
   H+ [extracellular space] + Melibiose [extracellular space] <=> H+ [cytosol] + Melibiose [cytosol]
   Genes: melB

32. Gly-Phe ABC transporters, EC 3.A.1.5.-
   H2O [cytosol] + ATP [cytosol] + Gly-Phe [extracellular space] => ADP [cytosol] + Phosphate [cytosol] + H+ [cytosol] + Gly-Phe [cytosol]
   Genes: oppF or (oppC and yejE) or oppD or (ddpA and dppA) or (ybaE and oppA and ygiS)

33. D-serine transport via proton symport, EC 2.A.3.1.-
   H+ [extracellular space] + D-Serine [extracellular space] <=> H+ [cytosol] + D-Serine [cytosol]
   Genes: cycA

34. SERt2, EC 2.A.42.-.-
   L-Serine [extracellular space] + H+ [extracellular space] <=> L-Serine [cytosol] + H+ [cytosol]
   Genes: cycA or (yhaO and sdaC and yhjV)

35. ferrichrome transport via ABC system
   H2O [cytosol] + ATP [cytosol] + Ferrichrome [extracellular space] => ADP [cytosol] + Phosphate [cytosol] + H+ [cytosol] + Ferrichrome [cytosol]
   Genes: fhuB and fhuC and fhuD

36. Aspartate-H+ symport
   L-Aspartate [extracellular space] + H+ [extracellular space] <=> L-Aspartate [cytosol] + H+ [cytosol]
   Genes: gltP

37. L-alanine transport in via proton symport
   L-Alanine [extracellular space] + H+ [extracellular space] <=> L-Alanine [cytosol] + H+ [cytosol]
   Genes: yaaJ

38. Gly-Cys ABC transporters, EC 3.A.1.5.-
   H2O [cytosol] + ATP [cytosol] + Gly-Cys [extracellular space] => ADP [cytosol] + Phosphate [cytosol] + H+ [cytosol] + Gly-Cys [cytosol]
   Genes: oppF or (oppC and yejE) or oppD or (ddpA and dppA) or (ybaE and oppA and ygiS)

39. deoxyguanosine transport in via proton symport
   H+ [extracellular space] + Deoxyguanosine [extracellular space] <=> H+ [cytosol] + Deoxyguanosine [cytosol]
   Genes: nupG

40. Xanthine ion-coupled transport, EC 2.A.40.-.-
   H+ [extracellular space] + XAN [extracellular space] <=> H+ [cytosol] + XAN [cytosol]
   Genes: xanP and ybbY

41. oligopeptide-transporting ATPase, EC 3.6.3.23, 3.A.1.5.-
   H2O [cytosol] + ATP [cytosol] + Gly-Gln [extracellular space] => ADP [cytosol] + Phosphate [cytosol] + H+ [cytosol] + Gly-Gln [cytosol]
   Genes: oppF or (oppC and yejE) or oppD or (ddpA and dppA) or (ybaE and oppA and ygiS)

42. allantoin transport in via proton symport
   H+ [extracellular space] + Allantoin [extracellular space] <=> H+ [cytosol] + Allantoin [cytosol]
   Genes: ybbW

43. deoxyinosine transport in via proton symport
   H+ [extracellular space] + Deoxyinosine [extracellular space] <=> H+ [cytosol] + Deoxyinosine [cytosol]
   Genes: nupG

44. ATP phosphohydrolase (vitamin B12-importing), EC 3.6.3.33
   H2O [cytosol] + ATP [cytosol] + Vitamin B12r [extracellular space] => ADP [cytosol] + Phosphate [cytosol] + H+ [cytosol] + Vitamin B12r [cytosol]
   Genes: btuF and btuC and btuD

45. D-alanine transport via proton symport, EC 2.A.3.1.-
   H+ [extracellular space] + D-Alanine [extracellular space] <=> H+ [cytosol] + D-Alanine [cytosol]
   Genes: cycA or cycA

46. cytosine transport in via proton symport
   H+ [extracellular space] + Cytosine [extracellular space] <=> H+ [cytosol] + Cytosine [cytosol]
   Genes: codB

47. D-galactonate transport via proton symport, reversible
   H+ [extracellular space] + D-Galactonate [extracellular space] <=> H+ [cytosol] + D-Galactonate [cytosol]
   Genes: lgoT

48. monosaccharide-transporting ATPase, EC 3.6.3.17
   H2O [cytosol] + ATP [cytosol] + Thyminose [extracellular space] => ADP [cytosol] + Phosphate [cytosol] + H+ [cytosol] + Thyminose [cytosol]
   Genes: rbsA and rbsB and rbsD and rbsC

49. Arsenate transporter
   Arsenate [cytosol] => Arsenate [extracellular space]
   Genes: arsB

50. Inorganic phosphate transporter, EC 2.A.20.-.-
   Phosphate [cytosol] + H+ [cytosol] => Phosphate [extracellular space] + H+ [extracellular space]
   Genes: pitA and ECs3872

51. L-tryptophan transport in via proton symport, EC 2.A.3.1.-
   L-Tryptophan [extracellular space] + H+ [extracellular space] <=> L-Tryptophan [cytosol] + H+ [cytosol]
   Genes: mtr or aroP or tnaB

52. Gly-Try ABC transporters, EC 3.A.1.5.-
   H2O [cytosol] + ATP [cytosol] + Gly-Tyr [extracellular space] => ADP [cytosol] + Phosphate [cytosol] + H+ [cytosol] + Gly-Tyr [cytosol]
   Genes: oppF or (oppC and yejE) or oppD or (ddpA and dppA) or (ybaE and oppA and ygiS)

53. Proton sodium antiport
   H+ [cytosol] + Na+ [extracellular space] <=> H+ [extracellular space] + Na+ [cytosol]
   Genes: nhaA

54. Glycine betaine transport via proton symport, reversible, EC 2.A.1.6.-
   H+ [extracellular space] + BET [extracellular space] <=> H+ [cytosol] + BET [cytosol]
   Genes: yeaV

55. Tetradecanoate transport via proton symport
   H+ [extracellular space] + Myristic acid [extracellular space] <=> H+ [cytosol] + Myristic acid [cytosol]
   Genes: fadL

56. D-glucarate transport via proton symport, reversible, EC 2.A.3.1.-
   H+ [extracellular space] + D-Glucarate [extracellular space] <=> H+ [cytosol] + D-Glucarate [cytosol]
   Genes: (garP and gudP) or garP

57. cobalt transport in/out via permease (no H+)
   Co2+ [cytosol] <=> Co2+ [extracellular space]
   Genes: corA

58. Guanosine ion-coupled transport
   H+ [extracellular space] + Guanosine [extracellular space] <=> H+ [cytosol] + Guanosine [cytosol]
   Genes: nupG

59. L-methionine S-oxide transport via ABC system
   H2O [cytosol] + ATP [cytosol] + L-Methionine S-oxide [extracellular space] => ADP [cytosol] + Phosphate [cytosol] + H+ [cytosol] + L-Methionine S-oxide [cytosol]
   Genes: metI and nlpA and metQ

60. chlorideion transport out via diffusion
   Cl- [cytosol] <=> Cl- [extracellular space]
   Genes: yfeO

61. Transport of a-ketoglutarate, extracellular, EC 2.A.1.6.-
   2-Oxoglutarate [extracellular space] + H+ [extracellular space] <=> 2-Oxoglutarate [cytosol] + H+ [cytosol]
   Genes: kgtP

62. oligopeptide-transporting ATPase, EC 3.6.3.23, 3.A.1.5.-
   H2O [cytosol] + ATP [cytosol] + Ala-Leu [extracellular space] => ADP [cytosol] + Phosphate [cytosol] + H+ [cytosol] + Ala-Leu [cytosol]
   Genes: oppF or (oppC and yejE) or oppD or (ddpA and dppA) or (ybaE and oppA and ygiS)

63. ethanolamine transport in/out via proton symport, EC 2.A.3.5.-
   H+ [extracellular space] + Aminoethanol [extracellular space] <=> H+ [cytosol] + Aminoethanol [cytosol]
   Genes: eutH

64. cysteate transport via ABC system
   H2O [cytosol] + ATP [cytosol] + L-Cysteate [extracellular space] => ADP [cytosol] + Phosphate [cytosol] + H+ [cytosol] + L-Cysteate [cytosol]
   Genes: ssuA and ssuB and ssuC

65. oligopeptide-transporting ATPase, EC 3.6.3.23
   H2O [cytosol] + ATP [cytosol] + gly-asp-L [extracellular space] => ADP [cytosol] + Phosphate [cytosol] + H+ [cytosol] + gly-asp-L [cytosol]
   Genes: oppF or (oppC and yejE) or oppD or (ddpA and dppA) or (ybaE and oppA and ygiS)

66. MOPS transport via ABC system
   H2O [cytosol] + ATP [cytosol] + MOPS [extracellular space] => ADP [cytosol] + Phosphate [cytosol] + H+ [cytosol] + MOPS [cytosol]
   Genes: ssuA and ssuB and ssuC

67. Hypoxanthine ion-coupled transport
   H+ [extracellular space] + HYXN [extracellular space] <=> H+ [cytosol] + HYXN [cytosol]
   Genes: adeP and ECs4600 and ECs4601

68. Dipeptide transport via ABC system (gly-pro-L), EC 3.A.1.5.-
   H2O [cytosol] + ATP [cytosol] + gly-pro-L [extracellular space] => ADP [cytosol] + Phosphate [cytosol] + H+ [cytosol] + gly-pro-L [cytosol]
   Genes: oppF or (oppC and yejE) or oppD or (ddpA and dppA) or (ybaE and oppA and ygiS)

69. D-ribose transport out via ABC system, EC 3.A.1.2.-
   H2O [cytosol] + ATP [cytosol] + D-Ribose [cytosol] => ADP [cytosol] + Phosphate [cytosol] + H+ [cytosol] + D-Ribose [extracellular space]
   Genes: rbsA and rbsD and rbsB and rbsC

70. Gly-Leu ABC transporters, EC 3.A.1.5.-
   H2O [cytosol] + ATP [cytosol] + Gly-Leu [extracellular space] => ADP [cytosol] + Phosphate [cytosol] + H+ [cytosol] + Gly-Leu [cytosol]
   Genes: oppF or (oppC and yejE) or oppD or (ddpA and dppA) or (ybaE and oppA and ygiS)

71. TYRt6, EC 2.A.3.1.-
   H+ [extracellular space] + L-Tyrosine [extracellular space] <=> H+ [cytosol] + L-Tyrosine [cytosol]
   Genes: aroP or tyrP

72. O2 transport via diffusion
   O2 [extracellular space] <=> O2 [cytosol]

73. Vitamin ABC transport
   H2O [cytosol] + ATP [cytosol] + Vitamin B12 [extracellular space] => ADP [cytosol] + Phosphate [cytosol] + H+ [cytosol] + Vitamin B12 [cytosol]
   Genes: btuF and btuC and btuD

74. choline transport via proton symport
   H+ [extracellular space] + Choline [extracellular space] <=> H+ [cytosol] + Choline [cytosol]
   Genes: betT or yeaV

75. Dipeptide transport via ABC system (gly-glu)
   H2O [cytosol] + ATP [cytosol] + gly-glu-L [extracellular space] => ADP [cytosol] + Phosphate [cytosol] + H+ [cytosol] + gly-glu-L [cytosol]
   Genes: oppF or (oppC and yejE) or oppD or (ddpA and dppA) or (ybaE and oppA and ygiS)

76. L-valine transport in via proton symport
   H+ [extracellular space] + L-Valine [extracellular space] <=> H+ [cytosol] + L-Valine [cytosol]
   Genes: brnQ

77. oligopeptide-transporting ATPase, EC 3.6.3.23, 3.A.1.5.-
   H2O [cytosol] + ATP [cytosol] + Ala-Gln [extracellular space] => ADP [cytosol] + Phosphate [cytosol] + H+ [cytosol] + Ala-Gln [cytosol]
   Genes: oppF or (oppC and yejE) or oppD or (ddpA and dppA) or (ybaE and oppA and ygiS)

78. Uracil permease, EC 2.A.40.-.-
   H+ [extracellular space] + Uracil [extracellular space] <=> H+ [cytosol] + Uracil [cytosol]
   Genes: uraA and rutG

79. Dipeptide transport via ABC system (met-ala), EC 3.A.1.5.-
   H2O [cytosol] + ATP [cytosol] + met-L-ala-L [extracellular space] => ADP [cytosol] + Phosphate [cytosol] + H+ [cytosol] + met-L-ala-L [cytosol]
   Genes: oppF or (oppC and yejE) or oppD or (ddpA and dppA) or (ybaE and oppA and ygiS)

80. Dipeptide transport via ABC system (gly-asn), EC 3.A.1.5.-
   H2O [cytosol] + ATP [cytosol] + gly-asn-L [extracellular space] => ADP [cytosol] + Phosphate [cytosol] + H+ [cytosol] + gly-asn-L [cytosol]
   Genes: oppF or (oppC and yejE) or oppD or (ddpA and dppA) or (ybaE and oppA and ygiS)

81. Octadecanoate transport via proton symport
   H+ [extracellular space] + ocdca [extracellular space] <=> H+ [cytosol] + ocdca [cytosol]
   Genes: fadL

82. oligopeptide-transporting ATPase, EC 3.6.3.23, 3.A.1.5.-
   H2O [cytosol] + ATP [cytosol] + Ala-His [extracellular space] => ADP [cytosol] + Phosphate [cytosol] + H+ [cytosol] + Ala-His [cytosol]
   Genes: oppF or (oppC and yejE) or oppD or (ddpA and dppA) or (ybaE and oppA and ygiS)

83. PHEt6, EC 2.A.3.1.-
   L-Phenylalanine [extracellular space] + H+ [extracellular space] <=> L-Phenylalanine [cytosol] + H+ [cytosol]
   Genes: pheP and aroP

84. CO2 transporter via diffusion
   CO2 [extracellular space] <=> CO2 [cytosol]

85. transport of 4-hydroxybenzyl alcohol [extraorganism-cytosol](passive)
   4-Hydroxy-benzylalcohol [cytosol] => 4-Hydroxy-benzylalcohol [extracellular space]

86. Copper transport via ABC system
   H2O [cytosol] + ATP [cytosol] + Cu2+ [extracellular space] => ADP [cytosol] + Phosphate [cytosol] + Cu2+ [cytosol] + H+ [cytosol]
   Genes: copA and zntA

87. Copper-transporting ATPase, EC 3.6.3.-, 3.6.3.4, 3.A.3.-.-
   H2O [cytosol] + ATP [cytosol] + Cu2+ [cytosol] => ADP [cytosol] + Phosphate [cytosol] + Cu2+ [extracellular space] + H+ [cytosol]
   Genes: copA and zntA

88. Mg2+-importing ATPase, EC 3.6.3.2, 7.2.2.m
   H2O [cytosol] + ATP [cytosol] + Mg [extracellular space] => ADP [cytosol] + Phosphate [cytosol] + H+ [cytosol] + Mg [cytosol]

89. magnesium transport in/out via permease (no H+), EC 1.A.35.-.-
   Mg [cytosol] <=> Mg [extracellular space]
   Genes: corA

90. EX_pro_L_e
   L-Proline [cytosol] <=> L-Proline [extracellular space]
   Genes: proP

91. L-proline transport in via proton symport
   H+ [extracellular space] + L-Proline [extracellular space] <=> H+ [cytosol] + L-Proline [cytosol]
   Genes: proP

Subsystem: Transport